Alternate Carbon, Levulinate Metabolism in an organism or community that the file does not name
Subsystem of SRR9205943.asm1 (Gibbons-Lab/2021_microbiome_course_data), a genome-scale metabolic model of an organism or community that the file does not name. It holds 7 reactions and 2 genes.
The model file names no subsystems; reactions are grouped by the subsystem or pathway that their identifiers have in BiGG, VMH, KEGG or MetaCyc, so a group may be only a fragment of its pathway.

reaction | equation | compartment | EC | gene rule | PMID
LEVUACOAL: Levulinate CoA ligase | 4 Oxopentanoate + ATP + CoA -> 4 Oxopentanoyl CoA + AMP + Diphosphate | cytosol | - | k141_627_18 | -
4OXPTCOADHx: 4 Oxopentanoyl CoA 4 dehydrogenase (NAD) | 4 Oxopentanoyl CoA + H+ + NADH -> 4 Hydroxypentanoyl CoA + NAD+ | cytosol | - | k141_524_10 | -
4HPTNCOAK: 4 Hydroxypentanoyl CoA kinase | 4 Hydroxypentanoyl CoA + ATP -> 4 Phosphooxypentanoyl CoA + ADP + H+ | cytosol | - | - | -
4POPCOAM: 4 (Phosphooxy pentanoyl CoA mutase | 4 Phosphooxypentanoyl CoA -> 3 Pentenoyl CoA + Phosphate | cytosol | - | - | -
4POPCOAM2: 4 (Phosphooxy pentanoyl CoA mutase | 3 Pentenoyl CoA <-> 2 Pentenoyl CoA | cytosol | - | - | -
4POPCOAM3: 4 (Phosphooxy pentanoyl CoA mutase | 2 Pentenoyl CoA + H2O -> 3-Hydroxypentoyl-CoA | cytosol | - | - | -
4OXPTCOADHy: 4 Oxopentanoyl CoA 4 dehydrogenase (NADP) | 4 Oxopentanoyl CoA + H+ + NADPH -> 4 Hydroxypentanoyl CoA + NADP+ | cytosol | - | k141_524_10 | -

Genes: k141_524_10, k141_627_18